# Triacylglycerol Degradation TG(18:1(9Z)/18:2(9Z,12Z)/18:3(6Z,9Z,12Z)) (SMP0012809, PW013672)

Organism: Arabidopsis thaliana
Category: Metabolite Pathway / Metabolic

## Reactions
1. Water + TG(18:1(9Z)/18:2(9Z,12Z)/18:3(6Z,9Z,12Z)) => Gamma-Linolenic acid + Hydrogen Ion + DG(18:1(9Z)/18:2(9Z,12Z)/0:0); catalysed by triacylglycerol lipase (SDP1); EC 3.1.1.3
2. Water + DG(18:1(9Z)/18:2(9Z,12Z)/0:0) => Oleic acid + Hydrogen Ion + MG(0:0/18:2(9Z,12Z)/0:0); catalysed by diglyceride lipase (?); EC 3.1.1.34/3.1.1.79
3. MG(0:0/18:2(9Z,12Z)/0:0) => MG(18:2(9Z,12Z)/0:0/0:0); spontaneous
4. Water + MG(18:2(9Z,12Z)/0:0/0:0) => Glycerol + Linoleic acid + Hydrogen Ion; catalysed by acylhydrolase (DSEL); EC 3.1.1.23
5. Glycerol + Adenosine triphosphate <=> Adenosine diphosphate + Hydrogen Ion + Glycerol 3-phosphate; catalysed by glycerol kinase (NHO1); EC 2.7.1.30
6. Transport: Glycerol 3-phosphate [Cytosol] => Glycerol 3-phosphate [Mitochondrial Inner Membrane]; transporter: glycerol 3-phosphate transporter (?)
7. Glycerol 3-phosphate + an electron-transfer quinone => Glycerone phosphate + electron-transfer quinol; catalysed by glycerol-3-phosphate dehydrogenase (SDP6); EC 1.1.5.3

## Linked pathways
diacylglycerol and triacylglycerol biosynthesis via TG(18:1(9Z)/18:2(9Z,12Z)/18:3(6Z,9Z,12Z))

## Proteins
glycerol kinase (NHO1, Q9M8L4); acylhydrolase (DSEL, O49523); glycerol 3-phosphate transporter (?, Z0Z000); glycerol-3-phosphate dehydrogenase (SDP6, Q9SS48); diglyceride lipase (?, Z0Z000); triacylglycerol lipase (SDP1, Q9LZA6)

## Metabolites
Adenosine diphosphate; Adenosine triphosphate; DG(18:1(9Z)/18:2(9Z,12Z)/0:0); Gamma-Linolenic acid; Glycerol; Glycerol 3-phosphate; Glycerone phosphate; Hydrogen Ion; Linoleic acid; MG(0:0/18:2(9Z,12Z)/0:0); MG(18:2(9Z,12Z)/0:0/0:0); Oleic acid; TG(18:1(9Z)/18:2(9Z,12Z)/18:3(6Z,9Z,12Z)); Water; an electron-transfer quinone; electron-transfer quinol

## Summary
In higher plants, the primary seed storage reserve is triacylglycerol rather than carbohydrates. Thus, triacylglycerol degradation is an important pathway from which plants obtain energy for growth. First, triacylglycerol lipase, an enzyme localized to the oil body (storage vacuole) membrane, catalyzes the conversion of a triglyceride into a 1,2-diglyceride. Second, the predicted enzyme diglyceride lipase (coloured orange in the image) is theorized to catalyze the conversion of a 1,2-diglyceride iinto a 2-acylglycerol. Third, a 2-acylglycerol is spontaneously converted into a 1-monoglyceride. Fourth, acylhydrolase catalyzes the conversion of a 1-monoglyceride into glycerol. Fifth, glycerol kinase catalyzes the conversion of glycerol into glycerol 3-phosphate. Sixth, glycerol-3-phosphate dehydrogenase (coloured dark green in the image), localized to the mitochondrial inner membrane, catalyzes the conversion of glycerol 3-phosphate into glycerone phosphate.

## References
PMID 22303259, PMID 21477884, PMID 14756771, PMID 12586344, PMID 11130712, PMID 27862469, PMID 11130713